Glutathione metabolism in Escherichia coli (strain B / REL606)
Subsystem of Path2Models BMID000000140505, a genome-scale metabolic model of Escherichia coli (strain B / REL606). It holds 21 reactions and 29 genes.
The model assigns no subsystems; reactions are grouped by the KEGG pathway of their KEGG reaction, so a group may be only a fragment of its pathway. Arrows are two-way because the pipeline did not curate directions.

1. D-glucose-6-phosphate:NADP+ 1-oxidoreductase, EC 1.1.1.49
   H(+) + 6-O-phosphono-D-glucono-1,5-lactone + NADPH ⇌ NADP(+) + beta-D-glucose 6-phosphate(2-)  (intracellular)
   Genes: ECB_01823 or MetaCyc_GCQD_2023_MONOMER
   KEGG R00835, R02736

2. 6-phospho-D-gluconate:NADP+ 2-oxidoreductase (decarboxylating), EC 1.1.1.-, 1.1.1.44
   CO(2) + D-ribulose 5-phosphate(2-) + NADPH ⇌ 6-phosphonatooxy-D-gluconate + NADP(+)  (intracellular)
   Genes: ECB_01931 or MetaCyc_GCQD_2139_MONOMER
   KEGG R01528

3. Isocitrate:NADP+ oxidoreductase (decarboxylating), EC 1.1.1.42
   CO(2) + 2-oxoglutarate + NADPH ⇌ NADP(+) + isocitrate(3-)  (intracellular)
   Genes: ECB_01134
   KEGG R00267

4. glutathione:NADP+ oxidoreductase, EC 1.6.4.2, 1.8.1.7
   H(+) + glutathione disulfide(2-) + NADPH ⇌ NADP(+) + 2 glutathione  (intracellular)
   Genes: ECB_03349 or MetaCyc_GCQD_3583_MONOMER
   KEGG R00115

5. glutathione:hydrogen-peroxide oxidoreductase, EC 1.11.1.9
   hydrogen peroxide + 2 glutathione ⇌ glutathione disulfide(2-) + 2 H2O  (intracellular)
   Genes: ECB_01679 or MetaCyc_GCQD_1879_MONOMER
   KEGG R00274

6. gamma-L-glutamyl-L-cysteine:glycine ligase (ADP-forming), EC 6.3.2.3
   H(+) + glutathione + ADP + phosphate ⇌ glycine + ATP + L-gamma-glutamyl-L-cysteinate(1-)  (intracellular)
   Genes: ECB_02777 or MetaCyc_GCQD_3001_MONOMER
   KEGG R00497

7. L-glutamate:L-cysteine gamma-ligase (ADP-forming), EC 6.3.2.2
   H(+) + L-gamma-glutamyl-L-cysteinate(1-) + ADP + phosphate ⇌ ATP + L-cysteine zwitterion + L-glutamate  (intracellular)
   Genes: ECB_02543 or MetaCyc_GCQD_2760_MONOMER
   KEGG R00894

8. L-cysteinylglycine dipeptidase, EC 3.4.11.1, 3.4.11.2, 3.4.11.23, 3.4.13.-, 3.4.13.18, 3.4.13.3
   H2O + L-cysteinylglycine ⇌ glycine + L-cysteine zwitterion  (intracellular)
   Genes: ECB_00936 or ECB_04126 or ECB_02415 or ECB_00232
   KEGG R00899

9. R04951, EC 3.4.11.1, 3.4.11.2, 3.4.11.23, 3.4.13.-
   H2O + R-S-Cysteinylglycine ⇌ S-alkyl-L-cysteine + glycine  (intracellular)
   Genes: ECB_00936 or ECB_04126 or ECB_02415 or ECB_00232
   KEGG R04951

10. (5-Glutamyl)-peptide:amino-acid 5-glutamyltransferase, EC 2.3.2.2
   H2O + R-S-Glutathione ⇌ H(+) + R-S-Cysteinylglycine + L-glutamate  (intracellular)
   Genes: ECB_03296
   KEGG R03916

11. glutathione gamma-glutamylaminopeptidase, EC 2.3.2.2, 3.4.11.4, 3.4.19.13
   H2O + glutathione ⇌ L-cysteinylglycine + L-glutamate  (intracellular)
   Genes: ECB_03296
   KEGG R00494

12. glutathione:L-amino-acid 5-glutamyltransferase, EC 2.3.2.2
   H(+) + an L-amino acid + glutathione ⇌ 5-L-glutamyl amino acid + L-cysteinylglycine  (intracellular)
   Genes: ECB_03296 or MetaCyc_GCQD_3530_MONOMER
   KEGG R01262

13. (5-L-Glutamyl)-L-amino-acid 5-glutamyltransferase (cyclizing), EC 2.3.2.4
   H(+) + an L-amino acid + 5-oxo-L-prolinate ⇌ 5-L-glutamyl amino acid  (intracellular)
   KEGG R03749

14. 5-oxo-L-proline amidohydrolase (ATP-hydrolysing), EC 3.5.2.9
   2 H2O + ATP + 5-oxo-L-prolinate ⇌ H(+) + ADP + L-glutamate + phosphate  (intracellular)
   KEGG R00251

15. RX:glutathione R-transferase, EC 2.5.1.18
   hexyl group + R-S-Glutathione ⇌ glutathione + RX  (intracellular)
   Genes: ECB_01605 or ECB_02227
   KEGG R03522

16. gamma-L-glutamyl-L-cysteinyl-glycine:spermidine ligase (ADP-forming), EC 6.3.1.8, 6.3.1.9
   H(+) + glutathionylspermidinium(2+) + ADP + phosphate ⇌ spermidine(3+) + ATP + glutathione  (intracellular)
   Genes: ECB_02864 or MetaCyc_GCQD_3089_MONOMER
   KEGG R01917

17. gamma-L-glutamyl-L-cysteinyl-glycine:spermidine amidase, EC 3.5.1.-, 3.5.1.78
   spermidine(3+) + glutathione ⇌ glutathionylspermidinium(2+) + H2O  (intracellular)
   Genes: ECB_02864 or MetaCyc_GCQD_3089_MONOMER
   KEGG R01918

18. S-adenosylmethioninamine:putrescine 3-aminopropyltransferase, EC 2.5.1.16
   H(+) + spermidine(3+) + 5'-S-methyl-5'-thioadenosine ⇌ putrescine + S-adenosylmethioninaminium  (intracellular)
   Genes: ECB_00120 or MetaCyc_GCQD_298_MONOMER
   KEGG R01920

19. S-adenosylmethioninamine:spermidine 3-aminopropyltransferase, EC 2.5.1.16, 2.5.1.22
   H(+) + 5'-S-methyl-5'-thioadenosine + spermine(4+) ⇌ spermidine(3+) + S-adenosylmethioninaminium  (intracellular)
   Genes: ECB_00120
   KEGG R02869

20. S-adenosylmethioninamine:cadaverine 3-aminopropyltransferase, EC 2.5.1.16
   H(+) + 5'-S-methyl-5'-thioadenosine + aminopropylcadaverine ⇌ S-adenosylmethioninaminium + cadaverine  (intracellular)
   Genes: ECB_00120 or MetaCyc_GCQD_298_MONOMER
   KEGG R08359

21. L-ornithine carboxy-lyase (putrescine-forming), EC 4.1.1.17
   H(+) + L-ornithinium(1+) ⇌ putrescine + CO(2)  (intracellular)
   Genes: ECB_00649 or ECB_02795 or MetaCyc_GCQD_840_MONOMER or MetaCyc_GCQD_3019_MONOMER
   KEGG R00670